1798542.0 (lanl/friendlyNets): genome-scale metabolic model of Candidatus Kerfeldbacteria bacterium RIFCSPHIGHO2_12_FULL_48_17
File 1798542.0.xml in the GitHub repository lanl/friendlyNets.

The model has 502 reactions, 504 metabolites and 176 genes. Metabolites by compartment: cytosol 431, extracellular space 73.
The model file names no subsystems; reactions are grouped by the subsystem or pathway that their identifiers have in BiGG, VMH, KEGG or MetaCyc, so a group may be only a fragment of its pathway.

Subsystems (reactions, genes):
- Reactions with no subsystem: 90, 96
- Transport: 77, 7
- Exchange and demand reactions: 76, 0
- Pyrimidine metabolism: 33, 9
- Purine metabolism: 18, 7
- Lipopolysaccharide biosynthesis: 18, 0
- Porphyrin and chlorophyll metabolism: 16, 3
- Arginine and proline metabolism: 11, 4
- Glycolysis / Gluconeogenesis: 9, 7
- Alanine, aspartate and glutamate metabolism: 9, 6
- Ubiquinone and other terpenoid-quinone biosynthesis: 9, 0
- Fatty Acid Degradation: 8, 1
- Glycine, serine and threonine metabolism: 8, 4
- Terpenoid backbone biosynthesis: 7, 0
- One carbon pool by folate: 6, 2
- Peptidoglycan biosynthesis: 5, 3
- Streptomycin biosynthesis: 5, 4
- Pentose phosphate pathway: 5, 5
- Amino sugar and nucleotide sugar metabolism: 5, 3
- Fructose and mannose metabolism: 4, 2
- Cysteine and methionine metabolism: 4, 3
- Pantothenate and CoA biosynthesis: 4, 1
- Lysine biosynthesis: 4, 3
- Citrate cycle (TCA cycle): 3, 3
- Carbon fixation in photosynthetic organisms: 3, 3
- Riboflavin metabolism: 3, 2
- D-Glutamine and D-glutamate metabolism: 3, 2
- Biotin metabolism: 3, 2
- cyanophycin metabolism: 3, 1
- superpathway of chorismate metabolism: 3, 0
- ubiquinol-8 biosynthesis (eukaryotic): 3, 0
- glycine biosynthesis II: 3, 0
- L-methionine biosynthesis I: 3, 0
- mevalonate pathway III (archaea): 3, 0
- Methane metabolism: 2, 2
- Sulfur metabolism: 2, 1
- Galactose metabolism: 2, 1
- Nitrogen metabolism: 2, 0
- Lipid A-core biosynthesis (E. coli K-12): 2, 0
- Taurine and hypotaurine metabolism: 2, 0
- Synthesis and degradation of ketone bodies: 2, 0
- biotin biosynthesis I: 2, 0
- Pentose and glucuronate interconversions: 1, 1
- (aminomethyl)phosphonate degradation: 1, 1
- Glutathione metabolism: 1, 2
- Folate biosynthesis: 1, 1
- ATP biosynthesis: 1, 6
- Aminobenzoate degradation: 1, 1
- biotin biosynthesis II: 1, 1
- Lysine degradation: 1, 0
- Valine, leucine and isoleucine biosynthesis: 1, 0
- Tryptophan metabolism: 1, 0
- L-lysine degradation VII: 1, 0
- superpathway of (Kdo)2-lipid A biosynthesis: 1, 0
- Glycerolipid metabolism: 1, 0
- Valine, leucine and isoleucine degradation: 1, 0
- Glyoxylate and dicarboxylate metabolism: 1, 0
- rubber biosynthesis: 1, 0
- Starch and sucrose metabolism: 1, 0
- Nicotinate and nicotinamide metabolism: 1, 0
- Thiamine metabolism: 1, 0
- trehalose biosynthesis I: 1, 0
- Propanoate metabolism: 1, 0
- pyridoxal 5'-phosphate biosynthesis II: 1, 0

Biomass reaction biomass: 0.00280616 Ubiquinone-8 + 0.00280616 Heme + 0.00280616 Fe2+ + 0.00280616 Menaquinone 8 + 0.00280616 Siroheme + 0.00280616 FMN + 0.00280616 Spermidine + 0.0311453 phosphatidylethanolamine dioctadecanoyl + 0.0311453 Phosphatidylglycerol dioctadecanoyl + 0.00280616 Sulfate + 0.00280616 Mn2+ + 0.00280616 Zn2+ + 0.00280616 Pyridoxal phosphate + 0.00280616 BIOT + 0.00280616 GSH + 0.00280616 Co2+ + 0.0250106 core oligosaccharide lipid A + 0.00280616 2-Demethylmenaquinone 8 + 0.241799 L-Isoleucine + 0.00280616 5-Methyltetrahydrofolate + 0.00280616 Ca2+ + 0.00280616 Putrescine + 0.0311453 Stearoylcardiolipin (B. subtilis) + 0.00280616 Cl- + 0.352233 L-Valine + 0.0472019 L-Tryptophan + 0.00280616 TPP + 0.00280616 Calomide + 0.00280616 Tetrahydrofolate + 0.0250106 Peptidoglycan polymer (n subunits) + 0.00280616 Riboflavin + 0.00280616 NAD + 40.1102 ATP + 0.219088 L-Glutamate + 0.0908319 UTP + 0.00280616 CoA + 0.427934 L-Alanine + DNA replication + 0.211073 L-Threonine + 0.00280616 10-Formyltetrahydrofolate + 0.00280616 ACP + 0.246697 L-Arginine + 0.00280616 S-Adenosyl-L-methionine + 0.0157642 TTP + Protein biosynthesis + 0.135407 GTP + 0.375389 L-Leucine + 0.00280616 Cu2+ + 0.200831 L-Aspartate + 0.184355 L-Proline + 0.0841036 CTP + 0.219088 L-Glutamine + 0.00280616 NADP + 0.50987 Glycine + 0.154519 L-Phenylalanine + RNA transcription + 0.0162769 dCTP + 0.200831 L-Asparagine + 0.127801 L-Methionine + 0.00280616 UDP-N-acetylglucosamine + 0.0157642 dATP + 0.0250106 Bactoprenyl diphosphate + 0.120677 L-Tyrosine + 0.0162769 dGTP + 0.00280616 fe3 + 0.0761465 L-Cysteine + 0.0792636 L-Histidine + 35.5403 H2O + 0.00280616 FAD + 0.179456 L-Serine + 0.00280616 K+ + 0.285438 L-Lysine + 0.00280616 Mg => 0.00280616 apo-ACP + Biomass + 0.00280616 Dimethylbenzimidazole + 40 ADP + 40 H+ + 0.4846 PPi + 39.9972 Phosphate + 0.0250106 Peptidoglycan polymer (n-1 subunits) + 0.00280616 Cobinamide